S85_minglc_871_04-11-2021 (andreas-wagner-uzh/community-assembly-2022): Ascorbate and aldarate metabolism
Organism: an organism or community that the file does not name
6 reactions.
The model file names no subsystems; reactions are grouped by the subsystem or pathway that their identifiers have in BiGG, VMH, KEGG or MetaCyc, so a group may be only a fragment of its pathway.

1. rxn05974 (R01335)
   Pyruvate + glyclt <-> H2O + (4S)-5-Hydroxy-2,4-dioxopentanoate  (cytosol)

2. rxn06670 (R04375)
   NAD + 2-Dehydro-3-deoxy-L-pentonate <-> NADH + H+ + (4S)-5-Hydroxy-2,4-dioxopentanoate  (cytosol)

3. Glutathione:dehydroascorbate oxidoreductase (R01108)
   L-Ascorbate + gthox -> 2 GSH + Dehydroascorbate  (cytosol)

4. L-Arabinonate hydro-lyase (R02522)
   L-Arabinonate <-> H2O + 2-Dehydro-3-deoxy-L-pentonate  (cytosol)

5. rxn07495 (R07680)
   galctn-L -> H2O + L-Galactono-1,4-lactone  (cytosol)

6. D-glucarate hydro-lyase (R08056)
   glcr <-> H2O + 2-Dehydro-3-deoxy-D-glucarate  (cytosol)